Glyoxylate and dicarboxylate metabolism - Streptococcus pyogenes MGAS6180 (serotype M28)
KEGG pathway spb00630
Organism: Streptococcus pyogenes MGAS6180 (serotype M28) (Prokaryotes > Bacteria > Bacilli > Streptococcus)
Derived from the reference map by orthology, which does not show that the pathway is active here.
Class: Metabolism > Carbohydrate metabolism

[Reactions]
- Acetyl-CoA => Acetoacetyl-CoA. 2 Acetyl-CoA <=> CoA + Acetoacetyl-CoA (R00238, EC 2.3.1.9). Catalysed by acetyl-CoA C-acetyltransferase: M28_Spy0117, M28_Spy0420, atoB (M28_Spy1385).
- Glycine => L-Serine. 5,10-Methylenetetrahydrofolate + Glycine + H2O <=> Tetrahydrofolate + L-Serine (R00945, EC 2.1.2.1). Catalysed by glycine hydroxymethyltransferase: glyA (M28_Spy0841).
- Glycine => Ammonia. Glycine + Tetrahydrofolate + NAD+ <=> 5,10-Methylenetetrahydrofolate + Ammonia + CO2 + NADH + H+ (R01221, EC 1.4.1.27). Catalysed by dihydrolipoyl dehydrogenase: acoL (M28_Spy0734).
- L-Glutamate => L-Glutamine. ATP + L-Glutamate + Ammonia <=> ADP + Orthophosphate + L-Glutamine (R00253, EC 6.3.1.2). Catalysed by glutamine synthetase: glnA (M28_Spy1588).
- D-Glycerate => 2-Phospho-D-glycerate. D-Glycerate + ATP <=> 2-Phospho-D-glycerate + ADP (R08572, EC 2.7.1.165). Catalysed by glycerate 2-kinase: M28_Spy1609.
- 4-Hydroxy-2-oxoglutarate <=> Pyruvate + Glyoxylate (R00470, EC 4.1.3.42). Catalysed by 2-dehydro-3-deoxyphosphogluconate aldolase / (4S)-4-hydroxy-2-oxoglutarate aldolase: kgdA (M28_Spy0506).
